Pathway: Microbial metabolism in diverse environments - Streptomyces camelliae (part 2 of 3)
KEGG pathway scaj01120
Organism: Streptomyces camelliae (Prokaryotes > Bacteria > Actinomycetota > Streptomyces)
The steps and any description are KEGG's general ones. This genome's genes are matched to them by orthology.

Further reactions:
Oxalosuccinate <=> 2-Oxoglutarate. Oxalosuccinate <=> 2-Oxoglutarate + CO2 (R00268, EC 1.1.1.42). Catalysed by isocitrate dehydrogenase: O1G22_06370.
2-Oxoglutarate <=> L-Glutamate. L-Glutamate + NADP+ + H2O <=> 2-Oxoglutarate + Ammonia + NADPH + H+ (R00248, EC 1.4.1.13, 1.4.1.3). Catalysed by glutamate dehydrogenase (NAD(P)+): O1G22_06865; glutamate synthase (NADPH) large chain: gltB (O1G22_31105); glutamate synthase (NADPH) small chain: O1G22_31110, O1G22_31535.
Glycine <=> L-Serine. 5,10-Methylenetetrahydrofolate + Glycine + H2O <=> Tetrahydrofolate + L-Serine (R00945, EC 2.1.2.1). Catalysed by glycine hydroxymethyltransferase: O1G22_13305, O1G22_13935, O1G22_16280, O1G22_39825.
D-Glycerate <=> 2-Phospho-D-glycerate. D-Glycerate + ATP <=> 2-Phospho-D-glycerate + ADP (R08572, EC 2.7.1.165). Catalysed by glycerate 2-kinase: O1G22_08195.
2-Phospho-D-glycerate <=> Phosphoenolpyruvate. 2-Phospho-D-glycerate <=> Phosphoenolpyruvate + H2O (R00658, EC 4.2.1.11). Catalysed by enolase 1/2/3: eno (O1G22_24980).
trans-Cinnamate <=> cis-3-(3-Carboxyethenyl)-3,5-cyclohexadiene-1,2-diol. trans-Cinnamate + Oxygen + NADH + H+ <=> cis-3-(3-Carboxyethenyl)-3,5-cyclohexadiene-1,2-diol + NAD+ (R06783, EC 1.14.12.19). Catalysed by 3-phenylpropionate/trans-cinnamate dioxygenase ferredoxin reductase component: O1G22_28700, O1G22_30670, O1G22_42210; 3-phenylpropionate/trans-cinnamate dioxygenase ferredoxin component: O1G22_31875, O1G22_39765.
trans-3-Hydroxycinnamate <=> trans-2,3-Dihydroxycinnamate. trans-3-Hydroxycinnamate + Oxygen + NADH + H+ <=> trans-2,3-Dihydroxycinnamate + H2O + NAD+ (R06787, EC 1.14.13.127). Catalysed by 3-(3-hydroxy-phenyl)propionate hydroxylase: O1G22_11500, O1G22_37445.
Acetate <=> Acetyl-CoA. ATP + Acetate + CoA <=> AMP + Diphosphate + Acetyl-CoA (R00235, EC 6.2.1.1). Catalysed by acetyl-CoA synthetase: acsA (O1G22_04770), O1G22_09265, acs (O1G22_19035), acsA (O1G22_40330), O1G22_42730.
10-Formyltetrahydrofolate <=> 5,10-Methenyltetrahydrofolate. 5,10-Methenyltetrahydrofolate + H2O <=> 10-Formyltetrahydrofolate + H+ (R01655, EC 3.5.4.9). Catalysed by methylenetetrahydrofolate dehydrogenase (NADP+) / methenyltetrahydrofolate cyclohydrolase: O1G22_05190, O1G22_16395, O1G22_39820, O1G22_42280.
5,10-Methenyltetrahydrofolate <=> 5,10-Methylenetetrahydrofolate. 5,10-Methylenetetrahydrofolate + NADP+ <=> 5,10-Methenyltetrahydrofolate + NADPH (R01220, EC 1.5.1.5). Catalysed by methylenetetrahydrofolate dehydrogenase (NADP+) / methenyltetrahydrofolate cyclohydrolase: O1G22_05190, O1G22_16395, O1G22_39820, O1G22_42280.
5,10-Methylenetetrahydrofolate <=> 5-Methyltetrahydrofolate. 5-Methyltetrahydrofolate + NAD+ <=> 5,10-Methylenetetrahydrofolate + NADH + H+ (R07168, EC 1.5.1.54). Catalysed by methylenetetrahydrofolate reductase (NADH): metF (O1G22_30685), O1G22_39790, metF (O1G22_43740).
L-Lysine <=> Cadaverine. L-Lysine <=> Cadaverine + CO2 (R00462, EC 4.1.1.18). Catalysed by lysine decarboxylase: desA (O1G22_26810).
Maleic acid <=> Fumarate (R01087, EC 5.2.1.1). Catalysed by maleate isomerase: O1G22_26600.
(2R)-3-Sulfolactate <=> 3-Sulfopyruvate. (2R)-3-Sulfolactate + NAD+ <=> 3-Sulfopyruvate + NADH + H+ (R07136, EC 1.1.1.37). Catalysed by malate dehydrogenase: O1G22_16380.
D-Galactonate <=> 2-Dehydro-3-deoxy-D-galactonate. D-Galactonate <=> 2-Dehydro-3-deoxy-D-galactonate + H2O (R03033, EC 4.2.1.6). Catalysed by galactonate dehydratase: O1G22_28980.
3,4-Dihydroxyphenylacetate <=> 2-Hydroxy-5-carboxymethylmuconate semialdehyde. 3,4-Dihydroxyphenylacetate + Oxygen <=> 2-Hydroxy-5-carboxymethylmuconate semialdehyde (R03303, EC 1.13.11.15). Catalysed by 3,4-dihydroxyphenylacetate 2,3-dioxygenase: O1G22_42225.
5-Carboxymethyl-2-hydroxymuconate <=> 5-Carboxy-2-oxohept-3-enedioate (R04379, EC 5.3.3.10). Catalysed by 5-carboxymethyl-2-hydroxymuconate isomerase: O1G22_39115.
L-Ribulose 5-phosphate <=> D-Xylulose 5-phosphate (R05850, EC 5.1.3.4). Catalysed by L-ribulose-5-phosphate 4-epimerase: araD (O1G22_26940).
3-Oxopropanoate <=> Acetyl-CoA. 3-Oxopropanoate + CoA + NAD+ <=> Acetyl-CoA + CO2 + NADH + H+ (R00705, EC 1.2.1.18, 1.2.1.27). Catalysed by malonate-semialdehyde dehydrogenase (acetylating) / methylmalonate-semialdehyde dehydrogenase: O1G22_04335, mmsA (O1G22_27200).
3-Oxopropanoate <=> Acetyl-CoA. 3-Oxopropanoate + CoA + NADP+ <=> Acetyl-CoA + CO2 + NADPH + H+ (R00706, EC 1.2.1.18). Catalysed by malonate-semialdehyde dehydrogenase (acetylating) / methylmalonate-semialdehyde dehydrogenase: O1G22_04335, mmsA.
D-Fructose 6-phosphate <=> D-Fructose 1,6-bisphosphate. ATP + D-Fructose 6-phosphate <=> ADP + D-Fructose 1,6-bisphosphate (R00756, EC 2.7.1.11). Catalysed by ATP-dependent phosphofructokinase / diphosphate-dependent phosphofructokinase: O1G22_13590, O1G22_30615, O1G22_35730.
2-Oxo-2,3-dihydrofuran-5-acetate <=> 3-Oxoadipate. 2-Oxo-2,3-dihydrofuran-5-acetate + H2O <=> 3-Oxoadipate (R02991, EC 3.1.1.24). Catalysed by 3-oxoadipate enol-lactonase / 4-carboxymuconolactone decarboxylase: pcaD (O1G22_07215), pcaC (O1G22_08455).
(Z)-But-2-ene-1,2,3-tricarboxylate <=> (2S,3R)-3-Hydroxybutane-1,2,3-tricarboxylate. (2S,3R)-3-Hydroxybutane-1,2,3-tricarboxylate <=> (Z)-But-2-ene-1,2,3-tricarboxylate + H2O (R04425, EC 4.2.1.99). Catalysed by aconitate hydratase A / 2-methylisocitrate dehydratase: acnA.
Acetaldehyde <=> Acetate. Acetaldehyde + NAD+ + H2O <=> Acetate + NADH + H+ (R00710, EC 1.2.1.3). Catalysed by aldehyde dehydrogenase (NAD+): O1G22_15925, O1G22_18695, O1G22_29420, O1G22_33135, O1G22_37735.
Acetate <=> Acetyl-CoA. ATP + Acetate + CoA <=> ADP + Acetyl-CoA + Orthophosphate (R00229, EC 6.2.1.13). Catalysed by acetate---CoA ligase (ADP-forming): O1G22_01980, O1G22_23750.
Acetaldehyde <=> Acetate. Acetaldehyde + NADP+ + H2O <=> Acetate + NADPH + H+ (R00711, EC 1.2.1.-). Catalysed by aldehyde dehydrogenase: O1G22_36005.
Glycolate <=> Glyoxylate. Glycolate + Oxygen <=> Glyoxylate + Hydrogen peroxide (R00475, EC 1.1.3.15). Catalysed by glycolate dehydrogenase FAD-linked subunit: O1G22_05840, O1G22_26050.
Glycolate <=> Glyoxylate. Glycolate + Acceptor <=> Glyoxylate + Reduced acceptor (R00476, EC 1.1.99.14). Catalysed by glycolate dehydrogenase FAD-linked subunit: O1G22_05840, O1G22_26050.
Fumarate + Acetoacetate <=> 4-Fumarylacetoacetate. Acetoacetate + Fumarate <=> 4-Fumarylacetoacetate + H2O (R01364, EC 3.7.1.2). Catalysed by fumarylacetoacetase: fahA (O1G22_17575).
(S)-Malate <=> Glyoxylate. (S)-Malate + CoA <=> Acetyl-CoA + H2O + Glyoxylate (R00472, EC 2.3.3.9). Catalysed by malate synthase: aceB (O1G22_08970).
Pyruvate <=> Phosphoenolpyruvate. ATP + Pyruvate <=> ADP + Phosphoenolpyruvate (R00200, EC 2.7.1.40). Catalysed by pyruvate kinase: pyk (O1G22_13605), pyk (O1G22_31225).
Phosphoenolpyruvate <=> Enolpyruvoyl-2-diphospho-5'-guanosine. Phosphoenolpyruvate + GTP <=> Enolpyruvoyl-2-diphospho-5'-guanosine + Diphosphate (R12646, EC 2.7.7.105). Catalysed by 2-phospho-L-lactate/phosphoenolpyruvate guanylyltransferase: cofC.
Enolpyruvoyl-2-diphospho-5'-guanosine + 7,8-Didemethyl-8-hydroxy-5-deazariboflavin <=> Dehydro coenzyme F420-0. Enolpyruvoyl-2-diphospho-5'-guanosine + 7,8-Didemethyl-8-hydroxy-5-deazariboflavin <=> GMP + Dehydro coenzyme F420-0 (R12648, EC 2.7.8.28). Catalysed by LPPG:FO 2-phospho-L-lactate transferase: cofD.
Dehydro coenzyme F420-0 <=> Coenzyme F420-0. Coenzyme F420-0 + FMN <=> Dehydro coenzyme F420-0 + Reduced FMN (R12720, EC 1.3.8.17). Catalysed by dehydro coenzyme F420 reductase / coenzyme F420-0:L-glutamate ligase / coenzyme F420-1:gamma-L-glutamate ligase: O1G22_25315.
Pyruvate <=> Acetyl-CoA. Pyruvate + CoA + NAD+ <=> Acetyl-CoA + CO2 + NADH + H+ (R00209, EC 1.2.1.104). Catalysed by pyruvate dehydrogenase E1 component subunit alpha: pdhA (O1G22_04775); pyruvate dehydrogenase E1 component subunit beta: O1G22_04780; pyruvate dehydrogenase E1 component: aceE (O1G22_29125), aceE (O1G22_30275); dihydrolipoyl dehydrogenase: lpdA (O1G22_11435), lpdA (O1G22_30290); pyruvate dehydrogenase E2 component (dihydrolipoyllysine-residue acetyltransferase): sucB (O1G22_30285).
Succinate semialdehyde <=> Succinate. Succinate semialdehyde + NAD+ + H2O <=> Succinate + NADH + H+ (R00713, EC 1.2.1.16). Catalysed by succinate-semialdehyde dehydrogenase / glutarate-semialdehyde dehydrogenase: O1G22_11625, O1G22_16635, O1G22_35780.
Succinate semialdehyde <=> Succinate. Succinate semialdehyde + NADP+ + H2O <=> Succinate + NADPH + H+ (R00714, EC 1.2.1.16, 1.2.1.79). Catalysed by succinate-semialdehyde dehydrogenase / glutarate-semialdehyde dehydrogenase: O1G22_11625, O1G22_16635, O1G22_35780.
(S)-3-Hydroxybutanoyl-CoA <=> Acetoacetyl-CoA. (S)-3-Hydroxybutanoyl-CoA + NADP+ <=> Acetoacetyl-CoA + NADPH + H+ (R01976, EC 1.1.1.157). Catalysed by 3-hydroxybutyryl-CoA dehydrogenase: O1G22_08145, O1G22_13805, O1G22_20705, O1G22_33730.
Oxaloacetate <=> Phosphoenolpyruvate. GTP + Oxaloacetate <=> GDP + Phosphoenolpyruvate + CO2 (R00431, EC 4.1.1.32). Catalysed by phosphoenolpyruvate carboxykinase (GTP): O1G22_15630.
Oxaloacetate <=> Phosphoenolpyruvate. ITP + Oxaloacetate <=> IDP + Phosphoenolpyruvate + CO2 (R00726, EC 4.1.1.32). Catalysed by phosphoenolpyruvate carboxykinase (GTP): O1G22_15630.
Adipate semialdehyde <=> Adipate. Adipate semialdehyde + NADP+ + H2O <=> Adipate + NADPH + H+ (R05099, EC 1.2.1.4). Catalysed by NADP-dependent aldehyde dehydrogenase: O1G22_32145.
L-Glutamate <=> L-Glutamine. 2 L-Glutamate + NADP+ <=> L-Glutamine + 2-Oxoglutarate + NADPH + H+ (R00114, EC 1.4.1.13). Catalysed by glutamate synthase (NADPH) large chain: gltB; glutamate synthase (NADPH) small chain: O1G22_31110, O1G22_31535.
L-Glutamate <=> 2-Oxoglutarate. L-Glutamate + NAD+ + H2O <=> 2-Oxoglutarate + Ammonia + NADH + H+ (R00243, EC 1.4.1.2, 1.4.1.3). Catalysed by glutamate dehydrogenase (NAD(P)+): O1G22_06865; glutamate dehydrogenase: O1G22_25530.
2-Oxoglutarate <=> Succinyl-CoA. 2-Oxoglutarate + CoA + NAD+ <=> Succinyl-CoA + CO2 + NADH + H+ (R08549, EC 1.2.1.105). Catalysed by dihydrolipoyl dehydrogenase: lpdA; multifunctional 2-oxoglutarate metabolism enzyme: O1G22_08830, O1G22_14200.
L-Glutamate <=> 4-Aminobutanoate. L-Glutamate <=> 4-Aminobutanoate + CO2 (R00261, EC 4.1.1.15). Catalysed by glutamate decarboxylase: O1G22_18675.
4-Aminobutanoate <=> Succinate semialdehyde. 4-Aminobutanoate + 2-Oxoglutarate <=> Succinate semialdehyde + L-Glutamate (R01648, EC 2.6.1.19). Catalysed by 4-aminobutyrate aminotransferase: O1G22_08375; 4-aminobutyrate aminotransferase / (S)-3-amino-2-methylpropionate transaminase / 5-aminovalerate transaminase: gabT.
L-Glutamate <=> L-Glutamyl-tRNA(Glu). tRNA(Glu) + L-Glutamate + ATP <=> L-Glutamyl-tRNA(Glu) + Diphosphate + AMP (R05578, EC 6.1.1.17). Catalysed by glutamyl-tRNA synthetase: gltX (O1G22_12815).
L-Glutamyl-tRNA(Glu) <=> (S)-4-Amino-5-oxopentanoate. L-Glutamyl-tRNA(Glu) + NADPH + H+ <=> (S)-4-Amino-5-oxopentanoate + tRNA(Glu) + NADP+ (R04109, EC 1.2.1.70). Catalysed by glutamyl-tRNA reductase: O1G22_18250.
(S)-4-Amino-5-oxopentanoate <=> 5-Aminolevulinate. 5-Aminolevulinate <=> (S)-4-Amino-5-oxopentanoate (R02272, EC 5.4.3.8). Catalysed by glutamate-1-semialdehyde 2,1-aminomutase: O1G22_01370, hemL (O1G22_17930).
5-Aminolevulinate <=> Porphobilinogen. 2 5-Aminolevulinate <=> Porphobilinogen + 2 H2O (R00036, EC 4.2.1.24). Catalysed by porphobilinogen synthase: hemB (O1G22_18225).
Porphobilinogen <=> Hydroxymethylbilane. 4 Porphobilinogen + H2O <=> Hydroxymethylbilane + 4 Ammonia (R00084, EC 2.5.1.61). Catalysed by hydroxymethylbilane synthase: hemC (O1G22_18245), hemC (O1G22_38165).
Hydroxymethylbilane <=> Uroporphyrinogen III. Hydroxymethylbilane <=> Uroporphyrinogen III + H2O (R03165, EC 4.2.1.75). Catalysed by uroporphyrinogen-III synthase: O1G22_25730; uroporphyrinogen III methyltransferase / synthase: O1G22_18240.
Uroporphyrinogen III <=> Precorrin 2. 2 S-Adenosyl-L-methionine + Uroporphyrinogen III <=> 2 S-Adenosyl-L-homocysteine + Precorrin 2 (R03194, EC 2.1.1.107). Catalysed by uroporphyrin-III C-methyltransferase / precorrin-2 dehydrogenase / sirohydrochlorin ferrochelatase: cobA (O1G22_33980); uroporphyrinogen III methyltransferase / synthase: O1G22_18240.
Precorrin 2 <=> Sirohydrochlorin. Precorrin 2 + NAD+ <=> Sirohydrochlorin + NADH + H+ (R03947, EC 1.3.1.76). Catalysed by uroporphyrin-III C-methyltransferase / precorrin-2 dehydrogenase / sirohydrochlorin ferrochelatase: cobA.
3-Phospho-D-glycerate <=> 3-Phosphonooxypyruvate. 3-Phospho-D-glycerate + NAD+ <=> 3-Phosphonooxypyruvate + NADH + H+ (R01513, EC 1.1.1.95). Catalysed by D-3-phosphoglycerate dehydrogenase / 2-oxoglutarate reductase: serA (O1G22_13040).
D-Fructose 6-phosphate <=> D-Fructose 1,6-bisphosphate. Diphosphate + D-Fructose 6-phosphate <=> Orthophosphate + D-Fructose 1,6-bisphosphate (R00764, EC 2.7.1.90). Catalysed by ATP-dependent phosphofructokinase / diphosphate-dependent phosphofructokinase: O1G22_13590, O1G22_30615, O1G22_35730.
D-Ribose 5-phosphate <=> 5-Phospho-alpha-D-ribose 1-diphosphate. ATP + D-Ribose 5-phosphate <=> AMP + 5-Phospho-alpha-D-ribose 1-diphosphate (R01049, EC 2.7.6.1). Catalysed by ribose-phosphate pyrophosphokinase: O1G22_05570, O1G22_24810.
L-Serine <=> 5,10-Methylenetetrahydromethanopterin. L-Serine + 5,6,7,8-Tetrahydromethanopterin <=> 5,10-Methylenetetrahydromethanopterin + Glycine + H2O (R09099, EC 2.1.2.1). Catalysed by glycine hydroxymethyltransferase: O1G22_13305, O1G22_13935, O1G22_16280, O1G22_39825.
2-Phospho-D-glycerate <=> 3-Phospho-D-glycerate (R01518, EC 5.4.2.11). Catalysed by 2,3-bisphosphoglycerate-dependent phosphoglycerate mutase: O1G22_22870, rosC (O1G22_43685); 2,3-bisphosphoglycerate-dependent phosphoglycerate mutase: O1G22_02275.
alpha-D-Glucose 6-phosphate <=> beta-D-Fructose 6-phosphate (R02740, EC 5.3.1.9). Catalysed by glucose-6-phosphate isomerase: pgi.
Homogentisate <=> 4-Maleylacetoacetate. Homogentisate + Oxygen <=> 4-Maleylacetoacetate (R02519, EC 1.13.11.5). Catalysed by homogentisate 1,2-dioxygenase: hmgA (O1G22_33090).
Benzene-1,2,4-triol <=> 2-Maleylacetate. Benzene-1,2,4-triol + Oxygen <=> 2-Maleylacetate (R03891, EC 1.13.11.37). Catalysed by hydroxyquinol 1,2-dioxygenase: O1G22_03690.
Benzene-1,2,4-triol <=> 3-Hydroxy-cis,cis-muconate. Benzene-1,2,4-triol + Oxygen <=> 3-Hydroxy-cis,cis-muconate (R04061, EC 1.13.11.37). Catalysed by hydroxyquinol 1,2-dioxygenase: O1G22_03690.
2,5-Dihydroxybenzoate <=> Maleylpyruvate. 2,5-Dihydroxybenzoate + Oxygen <=> Maleylpyruvate (R02656, EC 1.13.11.4). Catalysed by gentisate 1,2-dioxygenase: O1G22_01995.
Maleylpyruvate <=> 3-Fumarylpyruvate (R03868, EC 5.2.1.4). Catalysed by maleylpyruvate isomerase: O1G22_01970, O1G22_31660, O1G22_36815, O1G22_40085.
3-Fumarylpyruvate <=> Fumarate + Pyruvate. 3-Fumarylpyruvate + H2O <=> Fumarate + Pyruvate (R01085, EC 3.7.1.5). Catalysed by acylpyruvate hydrolase: O1G22_01990.
4-Hydroxybenzoate <=> Phenol. 4-Hydroxybenzoate <=> Phenol + CO2 (R01238, EC 4.1.1.61). Catalysed by flavin prenyltransferase: O1G22_17810, O1G22_20230.
3,4-Dihydroxybenzoate <=> 3-Carboxy-cis,cis-muconate. 3,4-Dihydroxybenzoate + Oxygen <=> 3-Carboxy-cis,cis-muconate (R01631, EC 1.13.11.3). Catalysed by protocatechuate 3,4-dioxygenase, alpha subunit: pcaG (O1G22_07205); protocatechuate 3,4-dioxygenase, beta subunit: pcaH (O1G22_07200).
Formate <=> CO2. Formate + NAD+ <=> H+ + CO2 + NADH (R00519, EC 1.17.1.9). Catalysed by formate dehydrogenase major subunit: fdhF (O1G22_04675).
4-Hydroxybenzoate <=> 3,4-Dihydroxybenzoate. 4-Hydroxybenzoate + Oxygen + NADPH + H+ <=> 3,4-Dihydroxybenzoate + NADP+ + H2O (R01298, EC 1.14.13.2). Catalysed by p-hydroxybenzoate 3-monooxygenase: O1G22_25025, O1G22_35365.
Formaldehyde <=> Formate. Formaldehyde + NAD+ + H2O <=> Formate + NADH + H+ (R00604, EC 1.2.1.46). Catalysed by glutathione-independent formaldehyde dehydrogenase: O1G22_35205.
S-(Hydroxymethyl)glutathione <=> S-Formylglutathione. S-(Hydroxymethyl)glutathione + NAD+ <=> S-Formylglutathione + NADH + H+ (R06983, EC 1.1.1.284). Catalysed by S-(hydroxymethyl)glutathione dehydrogenase / alcohol dehydrogenase: O1G22_29530, O1G22_33140.
3-Hydroxybenzaldehyde <=> 3-Hydroxybenzoate. 3-Hydroxybenzaldehyde + NAD+ + H2O <=> 3-Hydroxybenzoate + NADH + H+ (R07667, EC 1.2.1.28). Catalysed by benzaldehyde dehydrogenase (NAD): O1G22_39455.
4-Hydroxybenzaldehyde <=> 4-Hydroxybenzoate. 4-Hydroxybenzaldehyde + NAD+ + H2O <=> 4-Hydroxybenzoate + NADH + H+ (R01293, EC 1.2.1.28). Catalysed by benzaldehyde dehydrogenase (NAD): O1G22_39455.
D-Gluconic acid <=> 6-Phospho-D-gluconate. ATP + D-Gluconic acid <=> ADP + 6-Phospho-D-gluconate (R01737, EC 2.7.1.12). Catalysed by gluconokinase: O1G22_33280.
2-Dehydro-3-deoxy-D-gluconate <=> (4S)-4,6-Dihydroxy-2,5-dioxohexanoate. 2-Dehydro-3-deoxy-D-gluconate + NAD+ <=> (4S)-4,6-Dihydroxy-2,5-dioxohexanoate + NADH + H+ (R01542, EC 1.1.1.127). Catalysed by 2-dehydro-3-deoxy-D-gluconate 5-dehydrogenase: O1G22_03500.
L-Aspartate 4-semialdehyde <=> (2S,4S)-4-Hydroxy-2,3,4,5-tetrahydrodipicolinate. L-Aspartate 4-semialdehyde + Pyruvate <=> (2S,4S)-4-Hydroxy-2,3,4,5-tetrahydrodipicolinate + H2O (R10147, EC 4.3.3.7). Catalysed by 4-hydroxy-tetrahydrodipicolinate synthase: dapA (O1G22_11770), O1G22_28460, dapA (O1G22_31925), O1G22_32045.
L-2,4-Diaminobutanoate <=> 1,3-Diaminopropane. L-2,4-Diaminobutanoate <=> 1,3-Diaminopropane + CO2 (R07650, EC 4.1.1.86). Catalysed by L-2,4-diaminobutyrate decarboxylase: desA, O1G22_31205.
Ectoine <=> 5-Hydroxyectoine. Ectoine + 2-Oxoglutarate + Oxygen <=> 5-Hydroxyectoine + Succinate + CO2 (R08050, EC 1.14.11.55). Catalysed by ectoine hydroxylase: thpD (O1G22_32170).
3-Hydroxypimeloyl-CoA <=> 3-Oxopimeloyl-CoA. 3-Hydroxypimeloyl-CoA + NAD+ <=> 3-Oxopimeloyl-CoA + NADH + H+ (R05305, EC 1.1.1.35). Catalysed by 3-hydroxyacyl-CoA dehydrogenase / enoyl-CoA hydratase / 3-hydroxybutyryl-CoA epimerase: O1G22_07085.
3-Oxopimeloyl-CoA <=> Glutaryl-CoA. 3-Oxopimeloyl-CoA + CoA <=> Glutaryl-CoA + Acetyl-CoA (R05586, EC 2.3.1.16). Catalysed by acetyl-CoA acyltransferase: O1G22_10215, O1G22_29340, O1G22_29495, O1G22_31140, O1G22_35195.
Xanthine <=> Urate. Xanthine + NAD+ + H2O <=> Urate + NADH + H+ (R02103, EC 1.17.1.4). Catalysed by xanthine dehydrogenase YagR molybdenum-binding subunit: O1G22_06305, O1G22_10835, O1G22_39535; xanthine dehydrogenase YagS FAD-binding subunit: O1G22_06310, O1G22_10840, O1G22_39530.
Urate <=> 5-Hydroxyisourate. Urate + Oxygen + H2O <=> 5-Hydroxyisourate + Hydrogen peroxide (R02106, EC 1.7.3.3). Catalysed by urate oxidase: pucL (O1G22_09160).
5-Hydroxyisourate <=> 5-Hydroxy-2-oxo-4-ureido-2,5-dihydro-1H-imidazole-5-carboxylate. 5-Hydroxyisourate + H2O <=> 5-Hydroxy-2-oxo-4-ureido-2,5-dihydro-1H-imidazole-5-carboxylate (R06601, EC 3.5.2.17). Catalysed by 5-hydroxyisourate hydrolase: uraH (O1G22_09165).
5-Hydroxy-2-oxo-4-ureido-2,5-dihydro-1H-imidazole-5-carboxylate <=> (S)-Allantoin. 5-Hydroxy-2-oxo-4-ureido-2,5-dihydro-1H-imidazole-5-carboxylate <=> (S)-Allantoin + CO2 (R06604, EC 4.1.1.97). Catalysed by 2-oxo-4-hydroxy-4-carboxy-5-ureidoimidazoline decarboxylase: uraD (O1G22_09170), O1G22_16195.
(S)-Allantoin <=> Allantoate. (S)-Allantoin + H2O <=> Allantoate (R02425, EC 3.5.2.5). Catalysed by allantoinase: allB (O1G22_08950).
Allantoate <=> (S)-Ureidoglycolate + Urea. Allantoate + H2O <=> (S)-Ureidoglycolate + Urea (R02422, EC 3.5.3.4). Catalysed by allantoicase: alc (O1G22_08945).
Urea <=> HCO3- + Ammonia. Urea + 2 H2O <=> HCO3- + 2 Ammonia (R13420, EC 3.5.1.5). Catalysed by urease subunit alpha: O1G22_12955, O1G22_35665; urease subunit beta: O1G22_35660; urease subunit gamma: O1G22_35655, O1G22_39445; urease subunit gamma/beta: ureA (O1G22_12960).
Ammonia <=> L-Glutamine. ATP + L-Glutamate + Ammonia <=> ADP + Orthophosphate + L-Glutamine (R00253, EC 6.3.1.2). Catalysed by glutamine synthetase: O1G22_06760, glnA (O1G22_29855), O1G22_30000, glnA (O1G22_30190), O1G22_33630, O1G22_42200.
(S)-Allantoin <=> (R)(-)-Allantoin (R03925, EC 5.1.99.3). Catalysed by allantoin racemase: O1G22_31380.
1,3,7-Trimethyluric acid <=> 3,6,8-Trimethylallantoin. 1,3,7-Trimethyluric acid + Oxygen + 2 H2O <=> 3,6,8-Trimethylallantoin + CO2 + Hydrogen peroxide (R07981, EC 1.7.3.3). Catalysed by urate oxidase: pucL.
Acrylic acid <=> Acrylamide. Acrylic acid + Ammonia <=> Acrylamide + H2O (R05551, EC 3.5.1.4). Catalysed by amidase: O1G22_02130, O1G22_06150.
O-Succinyl-L-homoserine + Hydrogen sulfide <=> L-Homocysteine + Succinate (R01288, EC 2.5.1.48). Catalysed by cystathionine gamma-synthase: O1G22_15735.
Hydrogen sulfide <=> Polysulfide. n Hydrogen sulfide + n Quinone <=> Polysulfide + n Hydroquinone (R10152, EC 1.8.5.4). Catalysed by sulfide:quinone oxidoreductase: O1G22_04095.
3-Oxoadipate <=> 2-Maleylacetate. 3-Oxoadipate + NAD+ <=> 2-Maleylacetate + NADH + H+ (R02988, EC 1.3.1.32). Catalysed by maleylacetate reductase: O1G22_03695.
3-Oxoadipate <=> 2-Maleylacetate. 3-Oxoadipate + NADP+ <=> 2-Maleylacetate + NADPH + H+ (R02989, EC 1.3.1.32). Catalysed by maleylacetate reductase: O1G22_03695.
Anthranilate <=> Anthraniloyl-CoA. ATP + Anthranilate + CoA <=> AMP + Diphosphate + Anthraniloyl-CoA (R00982, EC 6.2.1.32). Catalysed by 2-aminobenzoate-CoA ligase: O1G22_10465.
Anthraniloyl-CoA <=> 2-Amino-5-oxocyclohex-1-enecarbonyl-CoA. Anthraniloyl-CoA + Oxygen + 2 NADH + 2 H+ <=> 2-Amino-5-oxocyclohex-1-enecarbonyl-CoA + H2O + 2 NAD+ (R03998, EC 1.14.13.40). Catalysed by anthraniloyl-CoA monooxygenase: O1G22_10475.
Anthraniloyl-CoA <=> 2-Amino-5-oxocyclohex-1-enecarbonyl-CoA. Anthraniloyl-CoA + Oxygen + 2 NADPH + 2 H+ <=> 2-Amino-5-oxocyclohex-1-enecarbonyl-CoA + H2O + 2 NADP+ (R03999, EC 1.14.13.40). Catalysed by anthraniloyl-CoA monooxygenase: O1G22_10475.
Thiosulfate <=> Sulfite. Thiosulfate + Cyanide ion <=> Sulfite + Thiocyanate (R01931, EC 2.8.1.1). Catalysed by thiosulfate/3-mercaptopyruvate sulfurtransferase: O1G22_11080, O1G22_22650.
2-Dehydro-3-deoxy-L-galactonate <=> (4S)-4,6-Dihydroxy-2,5-dioxohexanoate. 2-Dehydro-3-deoxy-L-galactonate + NAD+ <=> (4S)-4,6-Dihydroxy-2,5-dioxohexanoate + NADH + H+ (R11035, EC 1.1.1.389). Catalysed by 2-dehydro-3-deoxy-L-galactonate 5-dehydrogenase: O1G22_03495.
Parapyruvate <=> Pyruvate. Parapyruvate <=> 2 Pyruvate (R00008, EC 4.1.3.17). Catalysed by 4-hydroxy-4-methyl-2-oxoglutarate aldolase: O1G22_22765, O1G22_38235.
D-Glucose 1-phosphate <=> UDP-glucose. UTP + D-Glucose 1-phosphate <=> Diphosphate + UDP-glucose (R00289, EC 2.7.7.9). Catalysed by UTP--glucose-1-phosphate uridylyltransferase: galU (O1G22_12270), galU (O1G22_24490), galU (O1G22_35280).
UDP-glucose <=> UDP-glucuronate. UDP-glucose + H2O + 2 NAD+ <=> UDP-glucuronate + 2 NADH + 2 H+ (R00286, EC 1.1.1.22). Catalysed by UDPglucose 6-dehydrogenase: O1G22_19760, O1G22_25240.
4-Carboxy-4-hydroxy-2-oxoadipate <=> Pyruvate + Oxaloacetate. 4-Carboxy-4-hydroxy-2-oxoadipate <=> Oxaloacetate + Pyruvate (R00350, EC 4.1.3.17). Catalysed by 4-hydroxy-4-methyl-2-oxoglutarate aldolase: O1G22_22765, O1G22_38235.
O-Phospho-L-serine <=> L-Serine. O-Phospho-L-serine + H2O <=> L-Serine + Orthophosphate (R00582, EC 3.1.3.3). Catalysed by phosphoserine phosphatase: O1G22_21300, serB (O1G22_32565).
Ethanol <=> Acetaldehyde. Ethanol + NADP+ <=> Acetaldehyde + NADPH + H+ (R00746, EC 1.1.1.2). Catalysed by alcohol dehydrogenase (NADP+): O1G22_10850, O1G22_15785.
Ethanol <=> Acetaldehyde. Ethanol + NAD+ <=> Acetaldehyde + NADH + H+ (R00754, EC 1.1.1.1). Catalysed by S-(hydroxymethyl)glutathione dehydrogenase / alcohol dehydrogenase: O1G22_29530, O1G22_33140; alcohol dehydrogenase, propanol-preferring: O1G22_27165, O1G22_40290.
D-Fructose 1-phosphate <=> Glycerone phosphate. D-Fructose 1-phosphate <=> Glycerone phosphate + D-Glyceraldehyde (R02568, EC 4.1.2.13). Catalysed by fructose-bisphosphate aldolase, class II: fbaA, O1G22_36905, O1G22_41110.
alpha-D-Glucose <=> beta-D-Glucose (R01602, EC 5.1.3.3). Catalysed by aldose 1-epimerase: O1G22_09015, O1G22_19500, O1G22_28950, O1G22_29040.
beta-D-Glucose <=> beta-D-Glucose 6-phosphate. ATP + beta-D-Glucose <=> ADP + beta-D-Glucose 6-phosphate (R01600, EC 2.7.1.2). Catalysed by glucokinase: O1G22_08790, O1G22_23115, O1G22_30580, O1G22_36800.
